modelKMX_COL (edkerk/pcSecYeastSpecies): Transport (part 47 of 111)
Organism: an organism or community that the file does not name
21465 reactions and 269 genes.
The model file names no subsystems; reactions are grouped by the subsystem or pathway that their identifiers have in BiGG, VMH, KEGG or MetaCyc, so a group may be only a fragment of its pathway.

6805. r_1490_5_fwd_complex_formation
   KLMA_10010_folding [cell envelope] => r 1490 5 fwd complex [cytoplasm]

6806. r_1490_5_rvs_complex_formation
   KLMA_10010_folding [cell envelope] => r 1490 5 rvs complex [cytoplasm]

6807. r_1492_3_fwd_complex_formation
   KLMA_10010_folding [cell envelope] => r 1492 3 fwd complex [cytoplasm]

6808. r_1492_3_rvs_complex_formation
   KLMA_10010_folding [cell envelope] => r 1492 3 rvs complex [cytoplasm]

6809. r_1493_4_fwd_complex_formation
   KLMA_10010_folding [cell envelope] => r 1493 4 fwd complex [cytoplasm]

6810. r_1493_4_rvs_complex_formation
   KLMA_10010_folding [cell envelope] => r 1493 4 rvs complex [cytoplasm]

6811. r_1494_4_fwd_complex_formation
   KLMA_10010_folding [cell envelope] => r 1494 4 fwd complex [cytoplasm]

6812. r_1494_4_rvs_complex_formation
   KLMA_10010_folding [cell envelope] => r 1494 4 rvs complex [cytoplasm]

6813. r_1584_3_fwd_complex_formation
   KLMA_10010_folding [cell envelope] => r 1584 3 fwd complex [cytoplasm]

6814. r_1584_3_rvs_complex_formation
   KLMA_10010_folding [cell envelope] => r 1584 3 rvs complex [cytoplasm]

6815. r_1643_3_fwd_complex_formation
   KLMA_10010_folding [cell envelope] => r 1643 3 fwd complex [cytoplasm]

6816. r_1643_3_rvs_complex_formation
   KLMA_10010_folding [cell envelope] => r 1643 3 rvs complex [cytoplasm]

6817. r_1644_3_fwd_complex_formation
   KLMA_10010_folding [cell envelope] => r 1644 3 fwd complex [cytoplasm]

6818. r_1644_3_rvs_complex_formation
   KLMA_10010_folding [cell envelope] => r 1644 3 rvs complex [cytoplasm]

6819. r_1658_3_fwd_complex_formation
   KLMA_10010_folding [cell envelope] => r 1658 3 fwd complex [cytoplasm]

6820. r_1658_3_rvs_complex_formation
   KLMA_10010_folding [cell envelope] => r 1658 3 rvs complex [cytoplasm]

6821. r_1661_3_fwd_complex_formation
   KLMA_10010_folding [cell envelope] => r 1661 3 fwd complex [cytoplasm]

6822. r_1661_3_rvs_complex_formation
   KLMA_10010_folding [cell envelope] => r 1661 3 rvs complex [cytoplasm]

6823. r_1666_3_fwd_complex_formation
   KLMA_10010_folding [cell envelope] => r 1666 3 fwd complex [cytoplasm]

6824. r_1666_3_rvs_complex_formation
   KLMA_10010_folding [cell envelope] => r 1666 3 rvs complex [cytoplasm]

6825. KLMA_10024 Signal peptidase (KLMA_10024_co_translation_TC_sec_SPC_complex)
   H2O [cytoplasm] + KLMA 10024 translocate 3 [cytoplasm] => KLMA_10024 [endoplasmic reticulum] + KLMA_10024_sp [endoplasmic reticulum]

6826. KLMA_10024_export sp to cytosol (KLMA_10024_export_sp_to_c)
   KLMA_10024_sp [endoplasmic reticulum] => KLMA 10024 sp [cytoplasm]

6827. KLMA_10024_Survaliancecplx formation of misfoled protein_Yos9p_Hrd1p_Hrd3p (KLMA_10024_ERADL_sec_Sbh1p_Sss1p_Ssh1p_Cdc48p_Ubx2p_Ufd1p_Npl4p_complex)
   8 Ubiquitin for Transfer [cytoplasm] + KLMA_10024_misf_G5 [endoplasmic reticulum] => 8 Ubiquitin [cytoplasm] + KLMA 10024 misf G6 [cytoplasm]

6828. KLMA 10024 mature transportFromGolgiToOthercompartment (KLMA_10024_transportFromGolgiToOthercompartment)
   KLMA 10024 mature[Golgi] [Golgi] => KLMA_10024_folding [mitochondrial membrane]

6829. r_0177_5_complex_formation
   KLMA_10024_folding [mitochondrial membrane] => r 0177 5 complex [cytoplasm]

6830. KLMA_10032 Signal peptidase (KLMA_10032_co_translation_TC_sec_SPC_complex)
   H2O [cytoplasm] + KLMA 10032 translocate 3 [cytoplasm] => KLMA_10032 [endoplasmic reticulum] + KLMA_10032_sp [endoplasmic reticulum]

6831. KLMA_10032_export sp to cytosol (KLMA_10032_export_sp_to_c)
   KLMA_10032_sp [endoplasmic reticulum] => KLMA 10032 sp [cytoplasm]

6832. KLMA 10032 GPI G6 M9 ERADM sec Sbh1p Sss1p Ssh1p Cdc48p Ubx2p Ufd1p Npl4p complex (KLMA_10032_ERADM_sec_Sbh1p_Sss1p_Ssh1p_Cdc48p_Ubx2p_Ufd1p_Npl4p_complex)
   8 Ubiquitin for Transfer [cytoplasm] + KLMA_10032_GPI_G6_M9_misf_G5 [endoplasmic reticulum] => 8 Ubiquitin [cytoplasm] + KLMA 10032 GPI G6 M9 misf G6 [cytoplasm]

6833. KLMA 10032 GPI G6 M9 ERAD sec Dsk2p Rad23p Png1p Uba1p complex (KLMA_10032_ERAD7A_sec_Dsk2p_Rad23p_Png1p_Uba1p_complex)
   KLMA 10032 GPI G6 M9 misf G6 [cytoplasm] => 12 N-acetyl-alpha-D-glucosamine 1-phosphate [cytoplasm] + 42 D-mannose [endoplasmic reticulum] + KLMA 10032 misfolding [cytoplasm]

6834. KLMA 10032 GPI G6 M8 GNG G4 mature GLER COPI formation Arf1p Gea1p Gea2p Rer1p Erd2p Cop1p Sec26p Sec27p Sec21p Ret2p Sec28p Ret3p (KLMA_10032_GLER_COPI_formation_sec_Arf1p_Gea1p_Gea2p_Rer1p_Erd2p_Cop1p_Sec26p_Sec27p_Sec21p_Ret2p_Sec28p_Ret3p_complex)
   2 H2O [cytoplasm] + 2 GTP [cytoplasm] + KLMA 10032 GPI G6 M8 GNG G4 mature[Golgi] [Golgi] => 2 H+ [cytoplasm] + 2 phosphate [cytoplasm] + 2 GDP [cytoplasm] + KLMA 10032 GPI G6 M8 GNG G4 mature COPI G1 [cytoplasm]

6835. KLMA 10032 GPI G6 M8 GNG G4 mature GLER COPI uncoating and fission Rer1p Ret2p Cop1p Sec27p Sec21p Bet1p (KLMA_10032_GLER_COPI_uncoating_and_fission_sec_Rer1p_Ret2p_Cop1p_Sec27p_Sec21p_Bet1p_complex)
   KLMA 10032 GPI G6 M8 GNG G4 mature COPI G1 [cytoplasm] => KLMA_10032_mature [endoplasmic reticulum]

6836. KLMA_10032_GPI_G6_M8_GNG_G4_mature_GLER3_final demand (KLMA_10032_GLER3_Final_demand)
   KLMA_10032_mature [endoplasmic reticulum] => KLMA_10032_folding [endoplasmic reticulum membrane]

6837. r_0921_2_complex_formation
   KLMA_10032_folding [endoplasmic reticulum membrane] => r 0921 2 complex [cytoplasm]

6838. KLMA_10053 Signal peptidase (KLMA_10053_co_translation_TC_sec_SPC_complex)
   H2O [cytoplasm] + KLMA 10053 translocate 3 [cytoplasm] => KLMA_10053 [endoplasmic reticulum] + KLMA_10053_sp [endoplasmic reticulum]

6839. KLMA_10053_export sp to cytosol (KLMA_10053_export_sp_to_c)
   KLMA_10053_sp [endoplasmic reticulum] => KLMA 10053 sp [cytoplasm]

6840. KLMA_10053_M9_Survaliancecplx formation of misfoled protein_Yos9p_Hrd1p_Hrd3p (KLMA_10053_ERADL_sec_Sbh1p_Sss1p_Ssh1p_Cdc48p_Ubx2p_Ufd1p_Npl4p_complex)
   8 Ubiquitin for Transfer [cytoplasm] + KLMA_10053_M9_misf_G5 [endoplasmic reticulum] => 8 Ubiquitin [cytoplasm] + KLMA 10053 M9 misf G6 [cytoplasm]

6841. KLMA 10053 M9 ERAD sec Dsk2p Rad23p Png1p Uba1p complex (KLMA_10053_ERAD7A_sec_Dsk2p_Rad23p_Png1p_Uba1p_complex)
   KLMA 10053 M9 misf G6 [cytoplasm] => 6 N-acetyl-alpha-D-glucosamine 1-phosphate [cytoplasm] + 21 D-mannose [endoplasmic reticulum] + KLMA 10053 misfolding [cytoplasm]

6842. KLMA 10053 M8 GNG G4 mature LDSV Arf1p Sec3p Sec5p Sec6p Sec8p Sec10p Sec15p Exo70p Exo84p Sec4p Chc1p Clc1p (KLMA_10053_LDSV_sec_Arf1p_Sec3p_Sec5p_Sec6p_Sec8p_Sec10p_Sec15p_Exo70p_Exo84p_Sec4p_Chc1p_Clc1p_complex)
   H2O [cytoplasm] + GTP [cytoplasm] + KLMA 10053 M8 GNG G4 mature[Golgi] [Golgi] => H+ [cytoplasm] + phosphate [cytoplasm] + GDP [cytoplasm] + KLMA_10053_folding [cell envelope]

6843. r_1660_fwd_complex_formation
   KLMA_10053_folding [cell envelope] => r 1660 fwd complex [cytoplasm]

6844. r_1660_rvs_complex_formation
   KLMA_10053_folding [cell envelope] => r 1660 rvs complex [cytoplasm]

6845. KLMA_10071_Post_translation_PSTA_sec_BIP_NEFS_complex
   15 ATP [cytoplasm] + 15 H2O [cytoplasm] + KLMA 10071 translocate 3 [cytoplasm] => 15 H+ [cytoplasm] + 15 ADP [cytoplasm] + 15 phosphate [cytoplasm] + KLMA_10071 [endoplasmic reticulum]

6846. KLMA_10071_Survaliancecplx formation of misfoled protein_Yos9p_Hrd1p_Hrd3p (KLMA_10071_ERADL_sec_Sbh1p_Sss1p_Ssh1p_Cdc48p_Ubx2p_Ufd1p_Npl4p_complex)
   8 Ubiquitin for Transfer [cytoplasm] + KLMA_10071_misf_G5 [endoplasmic reticulum] => 8 Ubiquitin [cytoplasm] + KLMA 10071 misf G6 [cytoplasm]

6847. KLMA 10071 mature LDSV Arf1p Sec3p Sec5p Sec6p Sec8p Sec10p Sec15p Exo70p Exo84p Sec4p Chc1p Clc1p (KLMA_10071_LDSV_sec_Arf1p_Sec3p_Sec5p_Sec6p_Sec8p_Sec10p_Sec15p_Exo70p_Exo84p_Sec4p_Chc1p_Clc1p_complex)
   H2O [cytoplasm] + GTP [cytoplasm] + KLMA 10071 mature[Golgi] [Golgi] => H+ [cytoplasm] + phosphate [cytoplasm] + GDP [cytoplasm] + KLMA_10071_folding [cell envelope]

6848. r_1318_15_complex_formation
   KLMA_10071_folding [cell envelope] => r 1318 15 complex [cytoplasm]

6849. r_1319_15_fwd_complex_formation
   KLMA_10071_folding [cell envelope] => r 1319 15 fwd complex [cytoplasm]

6850. r_1319_15_rvs_complex_formation
   KLMA_10071_folding [cell envelope] => r 1319 15 rvs complex [cytoplasm]

6851. r_1322_7_complex_formation
   KLMA_10071_folding [cell envelope] => r 1322 7 complex [cytoplasm]

6852. r_1327_15_complex_formation
   KLMA_10071_folding [cell envelope] => r 1327 15 complex [cytoplasm]

6853. r_1330_15_complex_formation
   KLMA_10071_folding [cell envelope] => r 1330 15 complex [cytoplasm]

6854. r_1332_10_complex_formation
   KLMA_10071_folding [cell envelope] => r 1332 10 complex [cytoplasm]

6855. r_1340_7_complex_formation
   KLMA_10071_folding [cell envelope] => r 1340 7 complex [cytoplasm]

6856. r_1342_15_complex_formation
   KLMA_10071_folding [cell envelope] => r 1342 15 complex [cytoplasm]

6857. r_1345_10_complex_formation
   KLMA_10071_folding [cell envelope] => r 1345 10 complex [cytoplasm]

6858. r_1346_4_fwd_complex_formation
   KLMA_10071_folding [cell envelope] => r 1346 4 fwd complex [cytoplasm]

6859. r_1346_4_rvs_complex_formation
   KLMA_10071_folding [cell envelope] => r 1346 4 rvs complex [cytoplasm]

6860. r_1354_15_complex_formation
   KLMA_10071_folding [cell envelope] => r 1354 15 complex [cytoplasm]

6861. r_1356_13_complex_formation
   KLMA_10071_folding [cell envelope] => r 1356 13 complex [cytoplasm]

6862. r_1357_16_complex_formation
   KLMA_10071_folding [cell envelope] => r 1357 16 complex [cytoplasm]

6863. r_1359_7_complex_formation
   KLMA_10071_folding [cell envelope] => r 1359 7 complex [cytoplasm]

6864. r_1361_15_complex_formation
   KLMA_10071_folding [cell envelope] => r 1361 15 complex [cytoplasm]

6865. r_1362_10_complex_formation
   KLMA_10071_folding [cell envelope] => r 1362 10 complex [cytoplasm]

6866. r_1363_16_complex_formation
   KLMA_10071_folding [cell envelope] => r 1363 16 complex [cytoplasm]

6867. r_1364_15_complex_formation
   KLMA_10071_folding [cell envelope] => r 1364 15 complex [cytoplasm]

6868. r_1365_15_complex_formation
   KLMA_10071_folding [cell envelope] => r 1365 15 complex [cytoplasm]

6869. r_1367_16_complex_formation
   KLMA_10071_folding [cell envelope] => r 1367 16 complex [cytoplasm]

6870. r_1368_13_complex_formation
   KLMA_10071_folding [cell envelope] => r 1368 13 complex [cytoplasm]

6871. r_1369_15_complex_formation
   KLMA_10071_folding [cell envelope] => r 1369 15 complex [cytoplasm]

6872. r_1370_7_complex_formation
   KLMA_10071_folding [cell envelope] => r 1370 7 complex [cytoplasm]

6873. r_1371_15_complex_formation
   KLMA_10071_folding [cell envelope] => r 1371 15 complex [cytoplasm]

6874. r_1373_15_complex_formation
   KLMA_10071_folding [cell envelope] => r 1373 15 complex [cytoplasm]

6875. r_1374_15_complex_formation
   KLMA_10071_folding [cell envelope] => r 1374 15 complex [cytoplasm]

6876. r_1375_15_complex_formation
   KLMA_10071_folding [cell envelope] => r 1375 15 complex [cytoplasm]

6877. r_1376_15_complex_formation
   KLMA_10071_folding [cell envelope] => r 1376 15 complex [cytoplasm]

6878. r_1377_16_complex_formation
   KLMA_10071_folding [cell envelope] => r 1377 16 complex [cytoplasm]

6879. r_1378_16_complex_formation
   KLMA_10071_folding [cell envelope] => r 1378 16 complex [cytoplasm]

6880. r_1379_15_complex_formation
   KLMA_10071_folding [cell envelope] => r 1379 15 complex [cytoplasm]

6881. r_1401_15_complex_formation
   KLMA_10071_folding [cell envelope] => r 1401 15 complex [cytoplasm]

6882. r_1402_15_complex_formation
   KLMA_10071_folding [cell envelope] => r 1402 15 complex [cytoplasm]

6883. r_1403_15_complex_formation
   KLMA_10071_folding [cell envelope] => r 1403 15 complex [cytoplasm]

6884. r_1420_3_fwd_complex_formation
   KLMA_10071_folding [cell envelope] => r 1420 3 fwd complex [cytoplasm]

6885. r_1420_3_rvs_complex_formation
   KLMA_10071_folding [cell envelope] => r 1420 3 rvs complex [cytoplasm]

6886. r_1422_3_fwd_complex_formation
   KLMA_10071_folding [cell envelope] => r 1422 3 fwd complex [cytoplasm]

6887. r_1422_3_rvs_complex_formation
   KLMA_10071_folding [cell envelope] => r 1422 3 rvs complex [cytoplasm]

6888. r_1451_6_fwd_complex_formation
   KLMA_10071_folding [cell envelope] => r 1451 6 fwd complex [cytoplasm]

6889. r_1451_6_rvs_complex_formation
   KLMA_10071_folding [cell envelope] => r 1451 6 rvs complex [cytoplasm]

6890. r_1453_6_fwd_complex_formation
   KLMA_10071_folding [cell envelope] => r 1453 6 fwd complex [cytoplasm]

6891. r_1453_6_rvs_complex_formation
   KLMA_10071_folding [cell envelope] => r 1453 6 rvs complex [cytoplasm]

6892. r_1458_6_fwd_complex_formation
   KLMA_10071_folding [cell envelope] => r 1458 6 fwd complex [cytoplasm]

6893. r_1458_6_rvs_complex_formation
   KLMA_10071_folding [cell envelope] => r 1458 6 rvs complex [cytoplasm]

6894. r_1462_4_fwd_complex_formation
   KLMA_10071_folding [cell envelope] => r 1462 4 fwd complex [cytoplasm]

6895. r_1462_4_rvs_complex_formation
   KLMA_10071_folding [cell envelope] => r 1462 4 rvs complex [cytoplasm]

6896. r_1463_4_fwd_complex_formation
   KLMA_10071_folding [cell envelope] => r 1463 4 fwd complex [cytoplasm]

6897. r_1463_4_rvs_complex_formation
   KLMA_10071_folding [cell envelope] => r 1463 4 rvs complex [cytoplasm]

6898. KLMA_10078 Signal peptidase (KLMA_10078_co_translation_TC_sec_SPC_complex)
   H2O [cytoplasm] + KLMA 10078 translocate 3 [cytoplasm] => KLMA_10078 [endoplasmic reticulum] + KLMA_10078_sp [endoplasmic reticulum]

6899. KLMA_10078_OG_EROG_Pmt2p_Pmt5p_Pmt1p_Pmt6p_Pmt4p_Pmt3p_complex ER O-glycosylation (KLMA_10078_OG_EROG_sec_Pmt2p_Pmt5p_Pmt1p_Pmt6p_Pmt4p_Pmt3p_complex)
   2 dolichyl D-mannosyl phosphate [endoplasmic reticulum] + KLMA_10078 [endoplasmic reticulum] => 2 dolichyl phosphate[endoplasmic reticulum] + KLMA_10078_OG_M1 [endoplasmic reticulum]

6900. KLMA_10078_export sp to cytosol (KLMA_10078_export_sp_to_c)
   KLMA_10078_sp [endoplasmic reticulum] => KLMA 10078 sp [cytoplasm]

6901. KLMA_10078_OG_M1_M9_Survaliancecplx formation of misfoled protein_Yos9p_Hrd1p_Hrd3p (KLMA_10078_ERADL_sec_Sbh1p_Sss1p_Ssh1p_Cdc48p_Ubx2p_Ufd1p_Npl4p_complex)
   8 Ubiquitin for Transfer [cytoplasm] + KLMA_10078_OG_M1_M9_misf_G5 [endoplasmic reticulum] => 8 Ubiquitin [cytoplasm] + KLMA 10078 OG M1 M9 misf G6 [cytoplasm]

6902. KLMA 10078 OG M1 M9 ERAD sec Dsk2p Rad23p Png1p Uba1p complex (KLMA_10078_ERAD7A_sec_Dsk2p_Rad23p_Png1p_Uba1p_complex)
   KLMA 10078 OG M1 M9 misf G6 [cytoplasm] => 4 N-acetyl-alpha-D-glucosamine 1-phosphate [cytoplasm] + 16 D-mannose [endoplasmic reticulum] + KLMA 10078 misfolding [cytoplasm]

6903. KLMA 10078 OG M1 M8 GNG G4 GOG G2 mature LDSV Arf1p Sec3p Sec5p Sec6p Sec8p Sec10p Sec15p Exo70p Exo84p Sec4p Chc1p Clc1p (KLMA_10078_LDSV_sec_Arf1p_Sec3p_Sec5p_Sec6p_Sec8p_Sec10p_Sec15p_Exo70p_Exo84p_Sec4p_Chc1p_Clc1p_complex)
   H2O [cytoplasm] + GTP [cytoplasm] + KLMA 10078 OG M1 M8 GNG G4 GOG G2 mature[Golgi] [Golgi] => H+ [cytoplasm] + phosphate [cytoplasm] + GDP [cytoplasm] + KLMA_10078_folding [cell envelope]

6904. r_0404_3_complex_formation
   KLMA_10078_folding [cell envelope] => r 0404 3 complex [cytoplasm]

6905. r_0405_2_complex_formation
   KLMA_10078_folding [cell envelope] => r 0405 2 complex [cytoplasm]

6906. r_0406_2_complex_formation
   KLMA_10078_folding [cell envelope] => r 0406 2 complex [cytoplasm]

6907. KLMA_10089_Post_translation_PSTA_sec_BIP_NEFS_complex
   17 ATP [cytoplasm] + 17 H2O [cytoplasm] + KLMA 10089 translocate 3 [cytoplasm] => 17 H+ [cytoplasm] + 17 ADP [cytoplasm] + 17 phosphate [cytoplasm] + KLMA_10089 [endoplasmic reticulum]

6908. KLMA_10089_Survaliancecplx formation of misfoled protein_Yos9p_Hrd1p_Hrd3p (KLMA_10089_ERADL_sec_Sbh1p_Sss1p_Ssh1p_Cdc48p_Ubx2p_Ufd1p_Npl4p_complex)
   8 Ubiquitin for Transfer [cytoplasm] + KLMA_10089_misf_G5 [endoplasmic reticulum] => 8 Ubiquitin [cytoplasm] + KLMA 10089 misf G6 [cytoplasm]

6909. KLMA 10089 mature LDSV Arf1p Sec3p Sec5p Sec6p Sec8p Sec10p Sec15p Exo70p Exo84p Sec4p Chc1p Clc1p (KLMA_10089_LDSV_sec_Arf1p_Sec3p_Sec5p_Sec6p_Sec8p_Sec10p_Sec15p_Exo70p_Exo84p_Sec4p_Chc1p_Clc1p_complex)
   H2O [cytoplasm] + GTP [cytoplasm] + KLMA 10089 mature[Golgi] [Golgi] => H+ [cytoplasm] + phosphate [cytoplasm] + GDP [cytoplasm] + KLMA_10089_folding [cell envelope]

6910. r_1218_1_complex_formation
   KLMA_10089_folding [cell envelope] => r 1218 1 complex [cytoplasm]

6911. r_1241_2_complex_formation
   KLMA_10089_folding [cell envelope] => r 1241 2 complex [cytoplasm]

6912. r_1243_3_complex_formation
   KLMA_10089_folding [cell envelope] => r 1243 3 complex [cytoplasm]

6913. r_1256_4_complex_formation
   KLMA_10089_folding [cell envelope] => r 1256 4 complex [cytoplasm]

6914. r_1296_1_complex_formation
   KLMA_10089_folding [cell envelope] => r 1296 1 complex [cytoplasm]

6915. r_1297_3_complex_formation
   KLMA_10089_folding [cell envelope] => r 1297 3 complex [cytoplasm]

6916. Importing KLMA_10102 into vm (KLMA_10102_importing_vm)
   KLMA 10102 peptide [cytoplasm] => KLMA_10102_peptide [vacuolar membrane]

6917. export KLMA_10102 subunit from vm (KLMA_10102_subunit_export_vm)
   KLMA_10102_subunit [vacuolar membrane] => KLMA 10102 subunit [cytoplasm]

6918. KLMA_10106_Post_translation_PSTA_sec_BIP_NEFS_complex
   15 ATP [cytoplasm] + 15 H2O [cytoplasm] + KLMA 10106 translocate 3 [cytoplasm] => 15 H+ [cytoplasm] + 15 ADP [cytoplasm] + 15 phosphate [cytoplasm] + KLMA_10106 [endoplasmic reticulum]

6919. KLMA_10106_Survaliancecplx formation of misfoled protein_Yos9p_Hrd1p_Hrd3p (KLMA_10106_ERADL_sec_Sbh1p_Sss1p_Ssh1p_Cdc48p_Ubx2p_Ufd1p_Npl4p_complex)
   8 Ubiquitin for Transfer [cytoplasm] + KLMA_10106_misf_G5 [endoplasmic reticulum] => 8 Ubiquitin [cytoplasm] + KLMA 10106 misf G6 [cytoplasm]

6920. KLMA 10106 mature LDSV Arf1p Sec3p Sec5p Sec6p Sec8p Sec10p Sec15p Exo70p Exo84p Sec4p Chc1p Clc1p (KLMA_10106_LDSV_sec_Arf1p_Sec3p_Sec5p_Sec6p_Sec8p_Sec10p_Sec15p_Exo70p_Exo84p_Sec4p_Chc1p_Clc1p_complex)
   H2O [cytoplasm] + GTP [cytoplasm] + KLMA 10106 mature[Golgi] [Golgi] => H+ [cytoplasm] + phosphate [cytoplasm] + GDP [cytoplasm] + KLMA_10106_folding [cell envelope]

6921. r_1318_12_complex_formation
   KLMA_10106_folding [cell envelope] => r 1318 12 complex [cytoplasm]

6922. r_1319_12_fwd_complex_formation
   KLMA_10106_folding [cell envelope] => r 1319 12 fwd complex [cytoplasm]

6923. r_1319_12_rvs_complex_formation
   KLMA_10106_folding [cell envelope] => r 1319 12 rvs complex [cytoplasm]

6924. r_1322_4_complex_formation
   KLMA_10106_folding [cell envelope] => r 1322 4 complex [cytoplasm]

6925. r_1327_12_complex_formation
   KLMA_10106_folding [cell envelope] => r 1327 12 complex [cytoplasm]

6926. r_1330_12_complex_formation
   KLMA_10106_folding [cell envelope] => r 1330 12 complex [cytoplasm]

6927. r_1332_7_complex_formation
   KLMA_10106_folding [cell envelope] => r 1332 7 complex [cytoplasm]

6928. r_1340_4_complex_formation
   KLMA_10106_folding [cell envelope] => r 1340 4 complex [cytoplasm]

6929. r_1342_12_complex_formation
   KLMA_10106_folding [cell envelope] => r 1342 12 complex [cytoplasm]

6930. r_1345_7_complex_formation
   KLMA_10106_folding [cell envelope] => r 1345 7 complex [cytoplasm]

6931. r_1354_12_complex_formation
   KLMA_10106_folding [cell envelope] => r 1354 12 complex [cytoplasm]

6932. r_1356_10_complex_formation
   KLMA_10106_folding [cell envelope] => r 1356 10 complex [cytoplasm]

6933. r_1357_13_complex_formation
   KLMA_10106_folding [cell envelope] => r 1357 13 complex [cytoplasm]

6934. r_1359_4_complex_formation
   KLMA_10106_folding [cell envelope] => r 1359 4 complex [cytoplasm]

6935. r_1361_12_complex_formation
   KLMA_10106_folding [cell envelope] => r 1361 12 complex [cytoplasm]

6936. r_1362_7_complex_formation
   KLMA_10106_folding [cell envelope] => r 1362 7 complex [cytoplasm]

6937. r_1363_13_complex_formation
   KLMA_10106_folding [cell envelope] => r 1363 13 complex [cytoplasm]

6938. r_1364_12_complex_formation
   KLMA_10106_folding [cell envelope] => r 1364 12 complex [cytoplasm]

6939. r_1365_12_complex_formation
   KLMA_10106_folding [cell envelope] => r 1365 12 complex [cytoplasm]

6940. r_1367_13_complex_formation
   KLMA_10106_folding [cell envelope] => r 1367 13 complex [cytoplasm]

6941. r_1368_10_complex_formation
   KLMA_10106_folding [cell envelope] => r 1368 10 complex [cytoplasm]

6942. r_1369_12_complex_formation
   KLMA_10106_folding [cell envelope] => r 1369 12 complex [cytoplasm]

6943. r_1370_4_complex_formation
   KLMA_10106_folding [cell envelope] => r 1370 4 complex [cytoplasm]

6944. r_1371_12_complex_formation
   KLMA_10106_folding [cell envelope] => r 1371 12 complex [cytoplasm]

6945. r_1373_12_complex_formation
   KLMA_10106_folding [cell envelope] => r 1373 12 complex [cytoplasm]

6946. r_1374_12_complex_formation
   KLMA_10106_folding [cell envelope] => r 1374 12 complex [cytoplasm]

6947. r_1375_12_complex_formation
   KLMA_10106_folding [cell envelope] => r 1375 12 complex [cytoplasm]

6948. r_1376_12_complex_formation
   KLMA_10106_folding [cell envelope] => r 1376 12 complex [cytoplasm]

6949. r_1377_13_complex_formation
   KLMA_10106_folding [cell envelope] => r 1377 13 complex [cytoplasm]

6950. r_1378_13_complex_formation
   KLMA_10106_folding [cell envelope] => r 1378 13 complex [cytoplasm]

6951. r_1379_12_complex_formation
   KLMA_10106_folding [cell envelope] => r 1379 12 complex [cytoplasm]

6952. r_1401_12_complex_formation
   KLMA_10106_folding [cell envelope] => r 1401 12 complex [cytoplasm]

6953. r_1402_12_complex_formation
   KLMA_10106_folding [cell envelope] => r 1402 12 complex [cytoplasm]

6954. r_1403_12_complex_formation
   KLMA_10106_folding [cell envelope] => r 1403 12 complex [cytoplasm]

6955. r_1559_12_complex_formation
   KLMA_10106_folding [cell envelope] => r 1559 12 complex [cytoplasm]

6956. r_1560_12_complex_formation
   KLMA_10106_folding [cell envelope] => r 1560 12 complex [cytoplasm]

6957. KLMA_10107_Post_translation_PSTA_sec_BIP_NEFS_complex
   14 ATP [cytoplasm] + 14 H2O [cytoplasm] + KLMA 10107 translocate 3 [cytoplasm] => 14 H+ [cytoplasm] + 14 ADP [cytoplasm] + 14 phosphate [cytoplasm] + KLMA_10107 [endoplasmic reticulum]

6958. KLMA_10107_Survaliancecplx formation of misfoled protein_Yos9p_Hrd1p_Hrd3p (KLMA_10107_ERADL_sec_Sbh1p_Sss1p_Ssh1p_Cdc48p_Ubx2p_Ufd1p_Npl4p_complex)
   8 Ubiquitin for Transfer [cytoplasm] + KLMA_10107_misf_G5 [endoplasmic reticulum] => 8 Ubiquitin [cytoplasm] + KLMA 10107 misf G6 [cytoplasm]

6959. KLMA 10107 mature LDSV Arf1p Sec3p Sec5p Sec6p Sec8p Sec10p Sec15p Exo70p Exo84p Sec4p Chc1p Clc1p (KLMA_10107_LDSV_sec_Arf1p_Sec3p_Sec5p_Sec6p_Sec8p_Sec10p_Sec15p_Exo70p_Exo84p_Sec4p_Chc1p_Clc1p_complex)
   H2O [cytoplasm] + GTP [cytoplasm] + KLMA 10107 mature[Golgi] [Golgi] => H+ [cytoplasm] + phosphate [cytoplasm] + GDP [cytoplasm] + KLMA_10107_folding [cell envelope]

6960. r_1318_18_complex_formation
   KLMA_10107_folding [cell envelope] => r 1318 18 complex [cytoplasm]

6961. r_1319_18_fwd_complex_formation
   KLMA_10107_folding [cell envelope] => r 1319 18 fwd complex [cytoplasm]

6962. r_1319_18_rvs_complex_formation
   KLMA_10107_folding [cell envelope] => r 1319 18 rvs complex [cytoplasm]

6963. r_1322_9_complex_formation
   KLMA_10107_folding [cell envelope] => r 1322 9 complex [cytoplasm]

6964. r_1327_18_complex_formation
   KLMA_10107_folding [cell envelope] => r 1327 18 complex [cytoplasm]

6965. r_1330_18_complex_formation
   KLMA_10107_folding [cell envelope] => r 1330 18 complex [cytoplasm]

6966. r_1332_13_complex_formation
   KLMA_10107_folding [cell envelope] => r 1332 13 complex [cytoplasm]

6967. r_1340_9_complex_formation
   KLMA_10107_folding [cell envelope] => r 1340 9 complex [cytoplasm]

6968. r_1342_18_complex_formation
   KLMA_10107_folding [cell envelope] => r 1342 18 complex [cytoplasm]

6969. r_1345_13_complex_formation
   KLMA_10107_folding [cell envelope] => r 1345 13 complex [cytoplasm]

6970. r_1354_18_complex_formation
   KLMA_10107_folding [cell envelope] => r 1354 18 complex [cytoplasm]

6971. r_1356_16_complex_formation
   KLMA_10107_folding [cell envelope] => r 1356 16 complex [cytoplasm]

6972. r_1357_19_complex_formation
   KLMA_10107_folding [cell envelope] => r 1357 19 complex [cytoplasm]

6973. r_1359_9_complex_formation
   KLMA_10107_folding [cell envelope] => r 1359 9 complex [cytoplasm]

6974. r_1361_18_complex_formation
   KLMA_10107_folding [cell envelope] => r 1361 18 complex [cytoplasm]

6975. r_1362_12_complex_formation
   KLMA_10107_folding [cell envelope] => r 1362 12 complex [cytoplasm]

6976. r_1363_19_complex_formation
   KLMA_10107_folding [cell envelope] => r 1363 19 complex [cytoplasm]

6977. r_1364_18_complex_formation
   KLMA_10107_folding [cell envelope] => r 1364 18 complex [cytoplasm]

6978. r_1365_18_complex_formation
   KLMA_10107_folding [cell envelope] => r 1365 18 complex [cytoplasm]

6979. r_1367_19_complex_formation
   KLMA_10107_folding [cell envelope] => r 1367 19 complex [cytoplasm]

6980. r_1368_16_complex_formation
   KLMA_10107_folding [cell envelope] => r 1368 16 complex [cytoplasm]

6981. r_1369_18_complex_formation
   KLMA_10107_folding [cell envelope] => r 1369 18 complex [cytoplasm]

6982. r_1370_9_complex_formation
   KLMA_10107_folding [cell envelope] => r 1370 9 complex [cytoplasm]

6983. r_1371_18_complex_formation
   KLMA_10107_folding [cell envelope] => r 1371 18 complex [cytoplasm]

6984. r_1373_18_complex_formation
   KLMA_10107_folding [cell envelope] => r 1373 18 complex [cytoplasm]

6985. r_1374_18_complex_formation
   KLMA_10107_folding [cell envelope] => r 1374 18 complex [cytoplasm]

6986. r_1375_18_complex_formation
   KLMA_10107_folding [cell envelope] => r 1375 18 complex [cytoplasm]

6987. r_1376_18_complex_formation
   KLMA_10107_folding [cell envelope] => r 1376 18 complex [cytoplasm]

6988. r_1377_19_complex_formation
   KLMA_10107_folding [cell envelope] => r 1377 19 complex [cytoplasm]

6989. r_1378_19_complex_formation
   KLMA_10107_folding [cell envelope] => r 1378 19 complex [cytoplasm]

6990. r_1379_18_complex_formation
   KLMA_10107_folding [cell envelope] => r 1379 18 complex [cytoplasm]

6991. r_1401_18_complex_formation
   KLMA_10107_folding [cell envelope] => r 1401 18 complex [cytoplasm]

6992. r_1402_18_complex_formation
   KLMA_10107_folding [cell envelope] => r 1402 18 complex [cytoplasm]

6993. r_1403_18_complex_formation
   KLMA_10107_folding [cell envelope] => r 1403 18 complex [cytoplasm]

6994. r_1559_18_complex_formation
   KLMA_10107_folding [cell envelope] => r 1559 18 complex [cytoplasm]

6995. r_1560_18_complex_formation
   KLMA_10107_folding [cell envelope] => r 1560 18 complex [cytoplasm]

6996. Importing KLMA_10125 into mm (KLMA_10125_importing_mm)
   KLMA 10125 peptide [cytoplasm] => KLMA_10125_peptide [mitochondrial membrane]

6997. export KLMA_10125 subunit from mm (KLMA_10125_subunit_export_mm)
   KLMA_10125_subunit [mitochondrial membrane] => KLMA 10125 subunit [cytoplasm]

6998. Importing KLMA_10153 into m (KLMA_10153_importing_m)
   KLMA 10153 peptide [cytoplasm] => KLMA 10153 peptide [mitochondrion]

6999. export KLMA_10153 subunit from m (KLMA_10153_subunit_export_m)
   KLMA 10153 subunit [mitochondrion] => KLMA 10153 subunit [cytoplasm]

7000. KLMA_10155_Post_translation_PSTA_sec_BIP_NEFS_complex
   23 ATP [cytoplasm] + 23 H2O [cytoplasm] + KLMA 10155 translocate 3 [cytoplasm] => 23 H+ [cytoplasm] + 23 ADP [cytoplasm] + 23 phosphate [cytoplasm] + KLMA_10155 [endoplasmic reticulum]

7001. KLMA_10155_Survaliancecplx formation of misfoled protein_Yos9p_Hrd1p_Hrd3p (KLMA_10155_ERADL_sec_Sbh1p_Sss1p_Ssh1p_Cdc48p_Ubx2p_Ufd1p_Npl4p_complex)
   8 Ubiquitin for Transfer [cytoplasm] + KLMA_10155_misf_G5 [endoplasmic reticulum] => 8 Ubiquitin [cytoplasm] + KLMA 10155 misf G6 [cytoplasm]

7002. KLMA 10155 mature LDSV Arf1p Sec3p Sec5p Sec6p Sec8p Sec10p Sec15p Exo70p Exo84p Sec4p Chc1p Clc1p (KLMA_10155_LDSV_sec_Arf1p_Sec3p_Sec5p_Sec6p_Sec8p_Sec10p_Sec15p_Exo70p_Exo84p_Sec4p_Chc1p_Clc1p_complex)
   H2O [cytoplasm] + GTP [cytoplasm] + KLMA 10155 mature[Golgi] [Golgi] => H+ [cytoplasm] + phosphate [cytoplasm] + GDP [cytoplasm] + KLMA_10155_folding [cell envelope]

7003. r_1384_1_complex_formation
   KLMA_10155_folding [cell envelope] => r 1384 1 complex [cytoplasm]

7004. KLMA_10159_Post_translation_PSTA_sec_BIP_NEFS_complex
   9 ATP [cytoplasm] + 9 H2O [cytoplasm] + KLMA 10159 translocate 3 [cytoplasm] => 9 H+ [cytoplasm] + 9 ADP [cytoplasm] + 9 phosphate [cytoplasm] + KLMA_10159 [endoplasmic reticulum]

7005. KLMA_10159_Survaliancecplx formation of misfoled protein_Yos9p_Hrd1p_Hrd3p (KLMA_10159_ERADL_sec_Sbh1p_Sss1p_Ssh1p_Cdc48p_Ubx2p_Ufd1p_Npl4p_complex)
   8 Ubiquitin for Transfer [cytoplasm] + KLMA_10159_misf_G5 [endoplasmic reticulum] => 8 Ubiquitin [cytoplasm] + KLMA 10159 misf G6 [cytoplasm]

7006. KLMA 10159 mature LDSV Arf1p Sec3p Sec5p Sec6p Sec8p Sec10p Sec15p Exo70p Exo84p Sec4p Chc1p Clc1p (KLMA_10159_LDSV_sec_Arf1p_Sec3p_Sec5p_Sec6p_Sec8p_Sec10p_Sec15p_Exo70p_Exo84p_Sec4p_Chc1p_Clc1p_complex)
   H2O [cytoplasm] + GTP [cytoplasm] + KLMA 10159 mature[Golgi] [Golgi] => H+ [cytoplasm] + phosphate [cytoplasm] + GDP [cytoplasm] + KLMA_10159_folding [cell envelope]

7007. r_0424_1_complex_formation
   KLMA_10159_folding [cell envelope] => r 0424 1 complex [cytoplasm]

7008. Importing KLMA_10163 into mm (KLMA_10163_importing_mm)
   KLMA 10163 peptide [cytoplasm] => KLMA_10163_peptide [mitochondrial membrane]

7009. export KLMA_10163 subunit from mm (KLMA_10163_subunit_export_mm)
   KLMA_10163_subunit [mitochondrial membrane] => KLMA 10163 subunit [cytoplasm]

7010. KLMA_10169 Signal peptidase (KLMA_10169_co_translation_TC_sec_SPC_complex)
   H2O [cytoplasm] + KLMA 10169 translocate 3 [cytoplasm] => KLMA_10169 [endoplasmic reticulum] + KLMA_10169_sp [endoplasmic reticulum]

7011. KLMA_10169_export sp to cytosol (KLMA_10169_export_sp_to_c)
   KLMA_10169_sp [endoplasmic reticulum] => KLMA 10169 sp [cytoplasm]

7012. KLMA_10169_M9_Survaliancecplx formation of misfoled protein_Yos9p_Hrd1p_Hrd3p (KLMA_10169_ERADL_sec_Sbh1p_Sss1p_Ssh1p_Cdc48p_Ubx2p_Ufd1p_Npl4p_complex)
   8 Ubiquitin for Transfer [cytoplasm] + KLMA_10169_M9_misf_G5 [endoplasmic reticulum] => 8 Ubiquitin [cytoplasm] + KLMA 10169 M9 misf G6 [cytoplasm]

7013. KLMA 10169 M9 ERAD sec Dsk2p Rad23p Png1p Uba1p complex (KLMA_10169_ERAD7A_sec_Dsk2p_Rad23p_Png1p_Uba1p_complex)
   KLMA 10169 M9 misf G6 [cytoplasm] => 2 N-acetyl-alpha-D-glucosamine 1-phosphate [cytoplasm] + 7 D-mannose [endoplasmic reticulum] + KLMA 10169 misfolding [cytoplasm]

7014. KLMA 10169 M8 GNG G4 mature LDSV Arf1p Sec3p Sec5p Sec6p Sec8p Sec10p Sec15p Exo70p Exo84p Sec4p Chc1p Clc1p (KLMA_10169_LDSV_sec_Arf1p_Sec3p_Sec5p_Sec6p_Sec8p_Sec10p_Sec15p_Exo70p_Exo84p_Sec4p_Chc1p_Clc1p_complex)
   H2O [cytoplasm] + GTP [cytoplasm] + KLMA 10169 M8 GNG G4 mature[Golgi] [Golgi] => H+ [cytoplasm] + phosphate [cytoplasm] + GDP [cytoplasm] + KLMA_10169_folding [cell envelope]

7015. r_1333_1_complex_formation
   KLMA_10169_folding [cell envelope] => r 1333 1 complex [cytoplasm]

7016. r_1399_1_complex_formation
   KLMA_10169_folding [cell envelope] => r 1399 1 complex [cytoplasm]

7017. KLMA_10196_Post_translation_PSTA_sec_BIP_NEFS_complex
   9 ATP [cytoplasm] + 9 H2O [cytoplasm] + KLMA 10196 translocate 3 [cytoplasm] => 9 H+ [cytoplasm] + 9 ADP [cytoplasm] + 9 phosphate [cytoplasm] + KLMA_10196 [endoplasmic reticulum]

7018. KLMA_10196_Survaliancecplx formation of misfoled protein_Yos9p_Hrd1p_Hrd3p (KLMA_10196_ERADL_sec_Sbh1p_Sss1p_Ssh1p_Cdc48p_Ubx2p_Ufd1p_Npl4p_complex)
   8 Ubiquitin for Transfer [cytoplasm] + KLMA_10196_misf_G5 [endoplasmic reticulum] => 8 Ubiquitin [cytoplasm] + KLMA 10196 misf G6 [cytoplasm]

7019. KLMA 10196 mature LDSV Arf1p Sec3p Sec5p Sec6p Sec8p Sec10p Sec15p Exo70p Exo84p Sec4p Chc1p Clc1p (KLMA_10196_LDSV_sec_Arf1p_Sec3p_Sec5p_Sec6p_Sec8p_Sec10p_Sec15p_Exo70p_Exo84p_Sec4p_Chc1p_Clc1p_complex)
   H2O [cytoplasm] + GTP [cytoplasm] + KLMA 10196 mature[Golgi] [Golgi] => H+ [cytoplasm] + phosphate [cytoplasm] + GDP [cytoplasm] + KLMA_10196_folding [cell envelope]

7020. r_0422_complex_formation
   KLMA_10196_folding [cell envelope] => r 0422 complex [cytoplasm]

7021. KLMA_10216 Signal peptidase (KLMA_10216_co_translation_TC_sec_SPC_complex)
   H2O [cytoplasm] + KLMA 10216 translocate 3 [cytoplasm] => KLMA_10216 [endoplasmic reticulum] + KLMA_10216_sp [endoplasmic reticulum]

7022. KLMA_10216_OG_EROG_Pmt2p_Pmt5p_Pmt1p_Pmt6p_Pmt4p_Pmt3p_complex ER O-glycosylation (KLMA_10216_OG_EROG_sec_Pmt2p_Pmt5p_Pmt1p_Pmt6p_Pmt4p_Pmt3p_complex)
   4 dolichyl D-mannosyl phosphate [endoplasmic reticulum] + KLMA_10216 [endoplasmic reticulum] => 4 dolichyl phosphate[endoplasmic reticulum] + KLMA_10216_OG_M1 [endoplasmic reticulum]

7023. KLMA_10216_export sp to cytosol (KLMA_10216_export_sp_to_c)
   KLMA_10216_sp [endoplasmic reticulum] => KLMA 10216 sp [cytoplasm]

7024. KLMA_10216_OG_M1_Survaliancecplx formation of misfoled protein_Yos9p_Hrd1p_Hrd3p (KLMA_10216_ERADL_sec_Sbh1p_Sss1p_Ssh1p_Cdc48p_Ubx2p_Ufd1p_Npl4p_complex)
   8 Ubiquitin for Transfer [cytoplasm] + KLMA_10216_OG_M1_misf_G5 [endoplasmic reticulum] => 8 Ubiquitin [cytoplasm] + KLMA 10216 OG M1 misf G6 [cytoplasm]

7025. KLMA 10216 OG M1 ERAD sec Dsk2p Rad23p Png1p Uba1p complex (KLMA_10216_ERAD7B_sec_Dsk2p_Rad23p_Png1p_Uba1p_complex)
   KLMA 10216 OG M1 misf G6 [cytoplasm] => 4 D-mannose [endoplasmic reticulum] + KLMA 10216 misfolding [cytoplasm]

7026. KLMA 10216 OG M1 GOG G2 mature HDSVI Arf1p Pep12p Swa2p Chc1p Clc1p Apl4p Apl2p Apm1p Aps1p (KLMA_10216_HDSVI_sec_Arf1p_Pep12p_Swa2p_Chc1p_Clc1p_Apl4p_Apl2p_Apm1p_Aps1p_complex)
   H2O [cytoplasm] + GTP [cytoplasm] + KLMA 10216 OG M1 GOG G2 mature[Golgi] [Golgi] => H+ [cytoplasm] + phosphate [cytoplasm] + GDP [cytoplasm] + KLMA_10216_OG_M1_GOG_G2_mature [cell envelope]

7027. KLMA 10216 OG M1 GOG G2 mature HDSVII Vps1p Chc1p Clc1p (KLMA_10216_HDSVII_sec_Vps1p_Chc1p_Clc1p_complex)
   H2O [cytoplasm] + GTP [cytoplasm] + KLMA_10216_OG_M1_GOG_G2_mature [cell envelope] => H+ [cytoplasm] + phosphate [cytoplasm] + GDP [cytoplasm] + KLMA 10216 folding [extracellular]

7028. r_0120_1_fwd_complex_formation
   KLMA 10216 folding [extracellular] => r 0120 1 fwd complex [cytoplasm]

7029. r_0120_1_rvs_complex_formation
   KLMA 10216 folding [extracellular] => r 0120 1 rvs complex [cytoplasm]

7030. Importing KLMA_10222 into mm (KLMA_10222_importing_mm)
   KLMA 10222 peptide [cytoplasm] => KLMA_10222_peptide [mitochondrial membrane]

7031. export KLMA_10222 subunit from mm (KLMA_10222_subunit_export_mm)
   KLMA_10222_subunit [mitochondrial membrane] => KLMA 10222 subunit [cytoplasm]

7032. KLMA_10231 Signal peptidase (KLMA_10231_co_translation_TC_sec_SPC_complex)
   H2O [cytoplasm] + KLMA 10231 translocate 3 [cytoplasm] => KLMA_10231 [endoplasmic reticulum] + KLMA_10231_sp [endoplasmic reticulum]

7033. KLMA_10231_OG_EROG_Pmt2p_Pmt5p_Pmt1p_Pmt6p_Pmt4p_Pmt3p_complex ER O-glycosylation (KLMA_10231_OG_EROG_sec_Pmt2p_Pmt5p_Pmt1p_Pmt6p_Pmt4p_Pmt3p_complex)
   2 dolichyl D-mannosyl phosphate [endoplasmic reticulum] + KLMA_10231 [endoplasmic reticulum] => 2 dolichyl phosphate[endoplasmic reticulum] + KLMA_10231_OG_M1 [endoplasmic reticulum]

7034. KLMA_10231_export sp to cytosol (KLMA_10231_export_sp_to_c)
   KLMA_10231_sp [endoplasmic reticulum] => KLMA 10231 sp [cytoplasm]

7035. KLMA_10231_OG_M1_M9_Survaliancecplx formation of misfoled protein_Yos9p_Hrd1p_Hrd3p (KLMA_10231_ERADL_sec_Sbh1p_Sss1p_Ssh1p_Cdc48p_Ubx2p_Ufd1p_Npl4p_complex)
   8 Ubiquitin for Transfer [cytoplasm] + KLMA_10231_OG_M1_M9_misf_G5 [endoplasmic reticulum] => 8 Ubiquitin [cytoplasm] + KLMA 10231 OG M1 M9 misf G6 [cytoplasm]

7036. KLMA 10231 OG M1 M9 ERAD sec Dsk2p Rad23p Png1p Uba1p complex (KLMA_10231_ERAD7A_sec_Dsk2p_Rad23p_Png1p_Uba1p_complex)
   KLMA 10231 OG M1 M9 misf G6 [cytoplasm] => 8 N-acetyl-alpha-D-glucosamine 1-phosphate [cytoplasm] + 30 D-mannose [endoplasmic reticulum] + KLMA 10231 misfolding [cytoplasm]

7037. KLMA 10231 OG M1 M8 GNG G4 GOG G2 mature GLER COPI formation Arf1p Gea1p Gea2p Rer1p Erd2p Cop1p Sec26p Sec27p Sec21p Ret2p Sec28p Ret3p (KLMA_10231_GLER_COPI_formation_sec_Arf1p_Gea1p_Gea2p_Rer1p_Erd2p_Cop1p_Sec26p_Sec27p_Sec21p_Ret2p_Sec28p_Ret3p_complex)
   2 H2O [cytoplasm] + 2 GTP [cytoplasm] + KLMA 10231 OG M1 M8 GNG G4 GOG G2 mature[Golgi] [Golgi] => 2 H+ [cytoplasm] + 2 phosphate [cytoplasm] + 2 GDP [cytoplasm] + KLMA 10231 OG M1 M8 GNG G4 GOG G2 mature COPI G1 [cytoplasm]

7038. KLMA 10231 OG M1 M8 GNG G4 GOG G2 mature GLER COPI uncoating and fission Rer1p Ret2p Cop1p Sec27p Sec21p Bet1p (KLMA_10231_GLER_COPI_uncoating_and_fission_sec_Rer1p_Ret2p_Cop1p_Sec27p_Sec21p_Bet1p_complex)
   KLMA 10231 OG M1 M8 GNG G4 GOG G2 mature COPI G1 [cytoplasm] => KLMA_10231_mature [endoplasmic reticulum]

7039. KLMA_10234 Signal peptidase (KLMA_10234_co_translation_TC_sec_SPC_complex)
   H2O [cytoplasm] + KLMA 10234 translocate 3 [cytoplasm] => KLMA_10234 [endoplasmic reticulum] + KLMA_10234_sp [endoplasmic reticulum]

7040. KLMA_10234_export sp to cytosol (KLMA_10234_export_sp_to_c)
   KLMA_10234_sp [endoplasmic reticulum] => KLMA 10234 sp [cytoplasm]

7041. KLMA_10234_M9_Survaliancecplx formation of misfoled protein_Yos9p_Hrd1p_Hrd3p (KLMA_10234_ERADL_sec_Sbh1p_Sss1p_Ssh1p_Cdc48p_Ubx2p_Ufd1p_Npl4p_complex)
   8 Ubiquitin for Transfer [cytoplasm] + KLMA_10234_M9_misf_G5 [endoplasmic reticulum] => 8 Ubiquitin [cytoplasm] + KLMA 10234 M9 misf G6 [cytoplasm]

7042. KLMA 10234 M9 ERAD sec Dsk2p Rad23p Png1p Uba1p complex (KLMA_10234_ERAD7A_sec_Dsk2p_Rad23p_Png1p_Uba1p_complex)
   KLMA 10234 M9 misf G6 [cytoplasm] => 2 N-acetyl-alpha-D-glucosamine 1-phosphate [cytoplasm] + 7 D-mannose [endoplasmic reticulum] + KLMA 10234 misfolding [cytoplasm]

7043. KLMA 10234 M8 GNG G4 mature HDSVI Arf1p Pep12p Swa2p Chc1p Clc1p Apl4p Apl2p Apm1p Aps1p (KLMA_10234_HDSVI_sec_Arf1p_Pep12p_Swa2p_Chc1p_Clc1p_Apl4p_Apl2p_Apm1p_Aps1p_complex)
   H2O [cytoplasm] + GTP [cytoplasm] + KLMA 10234 M8 GNG G4 mature[Golgi] [Golgi] => H+ [cytoplasm] + phosphate [cytoplasm] + GDP [cytoplasm] + KLMA_10234_M8_GNG_G4_mature [cell envelope]